One subsystem of filtered-Reactions.tbl (DriesClose/Validation-PaRMMoSaHN), a genome-scale metabolic model of an organism or community that the file does not name: 5 reactions and 3 genes.

reaction | equation | compartment | EC | gene rule | PMID
L-Aspartic acid:oxygen oxidoreductase (deaminating) | O2 + H2O + L-Aspartate → NH3 + Oxaloacetate + H2O2 | cytosol | 1.4.3.16 | OCPOBL_14030 or OCPOBL_14035 | -
L-aspartate:oxygen oxidoreductase | O2 + L-Aspartate → H+ + H2O2 + Iminoaspartate | cytosol | 1.4.3.16 | OCPOBL_14030 or OCPOBL_14035 | -
glycerone phosphate:iminosuccinate alkyltransferase (cyclizing) | Iminoaspartate + Glycerone-phosphate → 2 H2O + Phosphate + Quinolinate | cytosol | 2.5.1.72 | OCPOBL_14040 | -
Nicotinate-nucleotide:pyrophosphate phosphoribosyltransferase (carboxylating) | H+ + PRPP + Quinolinate → CO2 + PPi + Nicotinate ribonucleotide | cytosol | 2.4.2.19 | OCPOBL_14030 or OCPOBL_14035 | -
L-aspartate : fumarate oxidoreductase (deaminating) | L-Aspartate + Fumarate → H+ + Iminoaspartate + Succinate | cytosol | 1.4.3.16 | OCPOBL_14030 or OCPOBL_14035 | -

Subsystem: nicotine biosynthesis